# Cardiolipin Biosynthesis CL(22:5(7Z,10Z,13Z,16Z,19Z)/20:4(5Z,8Z,11Z,14Z)/20:5(5Z,8Z,11Z,14Z,17Z)/18:2(9Z,12Z)) (SMP0251154)

Organism: Homo sapiens
Category: Metabolite Pathway / Metabolic

## Reactions among these elements
1. Dihydroxyacetone phosphate + NADH => Glycerol 3-phosphate + NAD; catalyst: Glycerol-3-phosphate dehydrogenase [NAD(+)], cytoplasmic (GPD1)
2. Clupanodonoyl-CoA + Glycerol 3-phosphate => Coenzyme A + LysoPA(22:5(7Z,10Z,13Z,16Z,19Z)/0:0); catalyst: Glycerol-3-phosphate acyltransferase (GPAM)
3. LysoPA(22:5(7Z,10Z,13Z,16Z,19Z)/0:0) + Arachidonyl-CoA => PA(22:5(7Z,10Z,13Z,16Z,19Z)/20:4(5Z,8Z,11Z,14Z)) + Coenzyme A; catalyst: 1-Acyl-sn-glycerol-3-phosphate acyltransferase epsilon (AGPAT5)
4. Cytidine triphosphate + PA(22:5(7Z,10Z,13Z,16Z,19Z)/20:4(5Z,8Z,11Z,14Z)) => Pyrophosphate + CDP-DG(22:5(7Z,10Z,13Z,16Z,19Z)/20:4(5Z,8Z,11Z,14Z)); catalyst: Phosphatidate cytidylyltransferase 2 (CDS2)
5. CDP-DG(22:5(7Z,10Z,13Z,16Z,19Z)/20:4(5Z,8Z,11Z,14Z)) + Glycerol 3-phosphate => PGP(22:5(7Z,10Z,13Z,16Z,19Z)/20:4(5Z,8Z,11Z,14Z)) + Cytidine monophosphate; catalyst: CDP-diacylglycerol--glycerol-3-phosphate 3-phosphatidyltransferase, mitochondrial (PGS1)

## Proteins
Glycerol-3-phosphate dehydrogenase [NAD(+)], cytoplasmic (GPD1, P21695); 1-Acyl-sn-glycerol-3-phosphate acyltransferase epsilon (AGPAT5, Q9NUQ2); Phosphatidate cytidylyltransferase 2 (CDS2, O95674); CDP-diacylglycerol--glycerol-3-phosphate 3-phosphatidyltransferase, mitochondrial (PGS1, Q32NB8); Phosphatidylglycerophosphatase and protein-tyrosine phosphatase 1 (PTPMT1, Q8WUK0); Cardiolipin synthase (CRLS1, Q9UJA2); Glycerol-3-phosphate acyltransferase

## Genes in the diagram
GPAM

## Metabolites
Arachidonyl-CoA; CDP-DG(22:5(7Z,10Z,13Z,16Z,19Z)/20:4(5Z,8Z,11Z,14Z)); Clupanodonoyl-CoA; Coenzyme A; Cytidine monophosphate; Cytidine triphosphate; Dihydroxyacetone phosphate; Glycerol 3-phosphate; Hydrogen Ion; LysoPA(22:5(7Z,10Z,13Z,16Z,19Z)/0:0); NAD; NADH; PA(22:5(7Z,10Z,13Z,16Z,19Z)/20:4(5Z,8Z,11Z,14Z)); PG(16:0/16:0); PGP(22:5(7Z,10Z,13Z,16Z,19Z)/20:4(5Z,8Z,11Z,14Z)); Phosphate; Pyrophosphate; Water

## Summary
Cardiolipin (CL) is an important component of the inner mitochondrial membrane where it constitutes about 20% of the total lipid composition. It is essential for the optimal function of numerous enzymes that are involved in mitochondrial energy metabolism (Wikipedia). Cardiolipin biosynthesis occurs mainly in the mitochondria, but there also exists an alternative synthesis route for CDP-diacylglycerol that takes place in the endoplasmic reticulum. This second route may supplement this pathway. All membrane-localized enzymes are coloured dark green in the image. First, dihydroxyacetone phosphate (or glycerone phosphate) from glycolysis is used by the cytosolic enzyme glycerol-3-phosphate dehydrogenase [NAD(+)] to synthesize sn-glycerol 3-phosphate. Second, the mitochondrial outer membrane enzyme glycerol-3-phosphate acyltransferase esterifies an acyl-group to the sn-1 position of sn-glycerol 3-phosphate to form 1-acyl-sn-glycerol 3-phosphate (lysophosphatidic acid or LPA). Third, the enzyme 1-acyl-sn-glycerol-3-phosphate acyltransferase converts LPA into phosphatidic acid (PA or 1,2-diacyl-sn-glycerol 3-phosphate) by esterifying an acyl-group to the sn-2 position of the glycerol backbone. PA is then transferred to the inner mitochondrial membrane to continue cardiolipin synthesis. Fourth, magnesium-dependent phosphatidate cytidylyltransferase catalyzes the conversion of PA into CDP-diacylglycerol. Fifth, CDP-diacylglycerol--glycerol-3-phosphate 3-phosphatidyltransferase synthesizes phosphatidylglycerophosphate (PGP). Sixth, phosphatidylglycerophosphatase and protein-tyrosine phosphatase dephosphorylates PGP to form phosphatidylglycerol (PG). Last, cardiolipin synthase catalyzes the synthesis of cardiolipin by transferring a phosphatidyl group from a second CDP-diacylglycerol to PG. It requires a divalent metal cation cofactor.

## References
PMID 16678169, PMID 21173190, PMID 22409430, PMID 18238778, PMID 24549054, PMID 7772607, PMID 14702039, PMID 17974005